A KEGG organism pathway
Organism: Salmonella enterica subsp. enterica serovar Paratyphi B (Prokaryotes > Bacteria > Enterobacteria > Salmonella)
Projected from a reference pathway through KEGG orthologs, so not all of it need apply to this organism.

Genes:
* SPAB_02056: hypothetical protein [K00134; EC 1.2.1.12]
* SPAB_01919: hypothetical protein [K03221]
* SPAB_03574: hypothetical protein [K03221]
* SPAB_03573: hypothetical protein [K22487]

Name of this pathway: Pathogenic Escherichia coli infection - Salmonella enterica subsp. enterica serovar Paratyphi B
KEGG pathway spq05130
Class: Human Diseases > Infectious disease: bacterial

Enteropathogenic E. coli (EPEC) and enterohemorrhagic E. coli (EHEC) are closely related pathogenic strains of Escherichia coli. The hallmark of EPEC/EHEC infections is induction of attaching and effacing (A/E) lesions that damage intestinal epithelial cells. The capacity to form A/E lesions is encoded mainly by the locus of enterocyte effacement (LEE) pathogenicity island. Tir, Map, EspF, EspG are known LEE-encoded effector proteins secreted via the type III secretion system, which is also LEE-encoded, into the host cell. EPEC and EHEC Tir's link the extracellular bacterium to the cell cytoskeleton. Map and EspF are involved in mitochondrion membrane permeabilization. EspG interacts with tubulins and stimulates microtubule destabilization. LEE-encoded adhesin or intimin (Eae) is exported via the general secretory pathway to the periplasm, where it is inserted into the outer membrane. In addition to Tir, two potential host cell-carried intimin receptors, beta1 integrin (ITGB1) and nucleolin (NCL), have so far been identified. The distinguishing feature of EHEC is the elaboration of Shiga-like toxin (Stx). Stx cleaves ribosomal RNA, thereby disrupting protein synthesis and killing the intoxicated epithelial or endothelial cells.
